glycerolipid metabolism in an organism or community that the file does not name
Subsystem of Model Exported from COBRA Toolbox (emilpaulitz/PCM), a genome-scale metabolic model of an organism or community that the file does not name. It holds 6 reactions and 2 genes.

reaction | equation | compartment | EC | gene rule | PMID
R00847: ATP:glycerol 3-phosphotransferase | Adenosine 5-triphosphate + Glycerol + 0.447474 prot_standard -> Adenosine 5-diphosphate + H+, proton + sn-Glycerol 3-phosphate | chloroplast | 2.7.1.30 | - | -
R00847_REV: ATP:glycerol 3-phosphotransferase (reversible) | Adenosine 5-diphosphate + H+, proton + sn-Glycerol 3-phosphate + 0.447474 prot_standard -> Adenosine 5-triphosphate + Glycerol | chloroplast | 2.7.1.30 | - | -
R01036: glycerol:NAD+ oxidoreductase | Glycerol + Nicotinamide adenine dinucleotide + 0.447474 prot_standard -> Nicotinamide adenine dinucleotide - reduced + H+, proton + D-Glyceraldehyde | chloroplast | 1.1.1.21, 1.1.1.72 | - | -
SQD1: UDP-sulfoquinovose synthase | UDP-Glucose + H+, proton + Sulfite + 123.608 prot_G01022 -> H2O, water + UDP-6-sulfoquinovose | chloroplast | 3.13.1.1 | ATTul_0_4G40540 | -
R01752: D-glyceraldehyde:NAD+ oxidoreductase | H2O, water + D-Glyceraldehyde + Nicotinamide adenine dinucleotide + 0.933783 prot_Q8W033 -> Nicotinamide adenine dinucleotide - reduced + 2 H+, proton + Glycerate | chloroplast | 1.2.1.3 | At4g34240 | -
R01041: glycerol:NADP+ oxidoreductase | Nicotinamide adenine dinucleotide phosphate + Glycerol + 0.447474 prot_standard -> Nicotinamide adenine dinucleotide phosphate - reduced + H+, proton + D-Glyceraldehyde | chloroplast | 1.1.1.2, 1.1.1.21, 1.1.1.372, 1.1.1.72 | - | -